Glycolysis/gluconeogenesis in Escherichia coli KTE129
Subsystem of AGORA2 Escherichia coli KTE129, a genome-scale metabolic model of Escherichia coli KTE129, version 2.01. It holds 38 reactions and 72 genes.

- H2O + Salicin 6-phosphate → 2-(Hydroxymethyl)phenol + D-Glucose 6-phosphate in the cytosol. 6-phospho-beta-glucosidase (EC 3.2.1.86), encoded by WP_001339296.1 or WP_001538766.1 or WIS_RS05255 or WP_001539434.1 or WIS_RS16570 or WP_000078752.1 or WIS_RS09600. MetaNetX MNXR68225.
- D-Glucose 6-phosphate ⇌ beta-D-glucose 6-phosphate in the cytosol. alpha-D-Glucose 6-phosphate ketol-isomerase (EC 5.3.1.9), encoded by WIS_RS03335 or WP_000789981.1. MetaNetX MNXR69084.
- beta-D-glucose 6-phosphate ⇌ D-Fructose 6-phosphate in the cytosol. beta-D-Glucose 6-phosphate ketol-isomerase (EC 5.3.1.9), encoded by WIS_RS03335 or WP_000789981.1. MetaNetX MNXR82946.
- ATP + D-Fructose 6-phosphate → ADP + D-Fructose 1,6-bisphosphate + H+ in the cytosol. Phosphofructokinase (EC 2.7.1.11), encoded by 1169384.3.1837_23.peg or 1169384.3.4318_22.peg. MetaNetX MNXR102507.
- D-Fructose 1,6-bisphosphate ⇌ Dihydroxyacetone phosphate + Glyceraldehyde 3-phosphate in the cytosol. Fructose-Bisphosphate Aldolase (EC 4.1.2.13), encoded by 1169384.3.2286_4.peg or 1169384.3.3139_5.peg. Rhea 14732; KEGG R01068; MetaNetX MNXR99459.
- Dihydroxyacetone phosphate ⇌ Glyceraldehyde 3-phosphate in the cytosol. Triose-Phosphate Isomerase (EC 5.3.1.1), encoded by 1169384.3.4321_45.peg. KEGG R01015; MetaNetX MNXR104918.
- Glyceraldehyde 3-phosphate + NAD+ + phosphate ⇌ 3-Phospho-D-glyceroyl phosphate + H+ + NADH in the cytosol. Glyceraldehyde-3-Phosphate Dehydrogenase (EC 1.2.1.12, 1.2.1.59), encoded by 1169384.3.1516_11.peg. Rhea 10303; KEGG R01061; MetaNetX MNXR100040.
- 3-Phospho-D-glyceroyl phosphate + H2O → 3-Phospho-D-glycerate + H+ + phosphate in the cytosol. Acylphosphatase (EC 3.6.1.7), encoded by WIS_RS19610. KEGG R01515; MetaNetX MNXR95410.
- 3-Phospho-D-glycerate + ATP ⇌ 3-Phospho-D-glyceroyl phosphate + ADP in the cytosol. Phosphoglycerate Kinase (EC 2.7.2.3), encoded by 1169384.3.3140_30.peg. Rhea 14804; KEGG R01512; MetaNetX MNXR102538.
- 3-Phospho-D-glyceroyl phosphate ⇌ 2,3-bisphosphonato-D-glycerate(5-) + H+ in the cytosol. Diphosphoglyceromutase (EC 5.4.2.4), encoded by WIS_RS13835. MetaNetX MNXR97765.
- D-Glycerate 2-phosphate ⇌ 3-Phospho-D-glycerate in the cytosol. Phosphoglycerate Mutase (EC 5.4.2.1, 5.4.2.11, 5.4.2.12), encoded by 1169384.3.4897_33.peg or 1169384.3.808_33.peg. Rhea 15904; KEGG R01518; MetaNetX MNXR102547.
- D-Fructose 1,6-bisphosphate + H2O → D-Fructose 6-phosphate + phosphate in the cytosol. Fructose-Bisphosphatase (EC 3.1.3.11), encoded by 1169384.3.3149_10.peg or 1169384.3.4327_10.peg or 1169384.3.4676_8.peg. MetaNetX MNXR99465.
- D-Glucose 6-phosphate ⇌ D-Fructose 6-phosphate in the cytosol. Glucose-6-Phosphate Isomerase (EC 5.3.1.9), encoded by 1169384.3.4432_27.peg. MetaNetX MNXR102535.
- beta D-Glucose 1-phosphate ⇌ beta-D-glucose 6-phosphate in the cytosol. phosphoglucomutase (EC 5.4.2.2), encoded by (WIS_RS18025 or WP_000775772.1) or (WP_000775772.1 or WIS_RS18025). MetaNetX MNXR6562.
- D-Glucose 1-phosphate ⇌ D-Glucose 6-phosphate in the cytosol. Phosphoglucomutase (EC 5.4.2.2, 5.4.2.5, 5.4.2.8), encoded by (WIS_RS20860 or WP_001295873.1) or (WP_000775772.1 or WIS_RS18025). KEGG R08639; MetaNetX MNXR102548.
- H2O + Salicin 6-phosphate → 2-(Hydroxymethyl)phenol + beta-D-glucose 6-phosphate in the cytosol. Salicin 6 phosphate glucohydrolase (EC 3.2.1.86), encoded by WIS_RS10575 or (WIS_RS09600 or WP_000078752.1 or WP_001539434.1 or WIS_RS16570 or WP_001339296.1 or WP_001538766.1 or WIS_RS05255) or (WIS_RS09600 or WP_000078752.1 or WIS_RS05255 or WP_001339296.1 or WP_001538766.1 or WIS_RS16570 or WP_001539434.1). MetaNetX MNXR54928.
- Arbutin 6-phosphate + H2O → D-Glucose 6-phosphate + Hydroquinone in the cytosol. Arbutin 6-phosphate glucohydrolase (EC 3.2.1.86), encoded by WIS_RS09600 or WIS_RS05255 or WP_001339296.1 or WP_001538766.1 or WIS_RS16570 or WP_001539434.1 or WP_000078752.1. MetaNetX MNXR80352.
- Arbutin 6-phosphate + H2O → beta-D-glucose 6-phosphate + Hydroquinone in the cytosol. Arbutin 6-phosphate glucohydrolase (EC 3.2.1.86), encoded by WIS_RS10575 or (WP_000078752.1 or WP_001339296.1 or WP_001538766.1 or WIS_RS05255 or WP_001539434.1 or WIS_RS16570 or WIS_RS09600) or (WIS_RS09600 or WP_000078752.1 or WP_001539434.1 or WIS_RS16570 or WP_001538766.1 or WP_001339296.1 or WIS_RS05255). MetaNetX MNXR79708.
- alpha-D-Hexose 1-phosphate ⇌ alpha-D-Hexose 6-phosphate in the cytosol. alpha-D-Hexose 1-phosphate 1,6-phosphomutase, encoded by WP_000775772.1 or WIS_RS18025.
- Ethanol + NAD+ ⇌ Acetaldehyde + H+ + NADH in the cytosol. alcohol dehydrogenase (ethanol) (EC 1.1.1.1, 1.1.1.71), encoded by (WP_001350789.1 or WIS_RS02010 or WIS_RS17010 or WIS_RS23075 or WIS_RS20920 or WP_001538461.1 or WP_001058819.1 or WIS_RS05925 or WP_000135343.1 or WIS_RS18400) or (WIS_RS23075 or WIS_RS17010 or WP_001350789.1 or WIS_RS02010 or WIS_RS20920 or WP_001538461.1 or WIS_RS18400 or WP_000135343.1 or WIS_RS05925 or WP_001058819.1). Rhea 25293; KEGG R00754; MetaNetX MNXR95725.
- Acetaldehyde + H2O + NAD+ → Acetate + 2 H+ + NADH in the cytosol. Aldehyde Dehydrogenase (Acetaldehyde, NAD) (EC 1.2.1.3, 1.2.1.5), encoded by WP_000153502.1 or WP_000115979.1 or WP_001540054.1 or WP_001075694.1 or WP_000997839.1. Rhea 25297; KEGG R00710; MetaNetX MNXR95749.
- Acetate + ATP + CoA → Acetyl-CoA + AMP + Diphosphate in the cytosol. Acetyl Coenzyme A Synthetase (EC 6.2.1.1), encoded by WIS_RS03075 or WP_000078222.1. Rhea 23179; KEGG R00235; MetaNetX MNXR95413.
- S-Acetyldihydrolipoamide + CoA ⇌ Acetyl-CoA + dihydrolipoamide in the cytosol. pyruvate dehydrogenase (dihydrolipoamide) reversible (EC 2.3.1.12), encoded by WIS_RS24305. MetaNetX MNXR55828.
- dihydrolipoamide + NAD+ → H+ + lipoamide + NADH in the cytosol. pyruvate dehydrogenase (dihydrolipoamide dehydrogenase) (EC 1.8.1.4), encoded by WIS_RS24300 or WIS_RS03190 or WIS_RS24300 or WIS_RS23190. MetaNetX MNXR55548.
- D-Glyceraldehyde + H2O + NAD+ → D-glycerate + 2 H+ + NADH in the cytosol. aldehyde dehydrogenase D glyceraldehyde NAD, encoded by WP_001540054.1 or WP_001075694.1 or WP_000997839.1 or WP_000115979.1 or WP_000153502.1.
- 6-Phospho-beta-D-glucosyl-(1,4)-D-glucose + H2O → D-Glucose 6-phosphate + D-glucose in the cytosol. 6-phospho-beta-glucosidase (EC 3.2.1.86), encoded by (WIS_RS09600 or WIS_RS16570 or WP_001539434.1 or WP_001538766.1 or WP_001339296.1 or WIS_RS05255 or WP_000078752.1) or (WIS_RS09600 or WP_000078752.1 or WP_001539434.1 or WIS_RS16570 or WP_001339296.1 or WIS_RS05255 or WP_001538766.1). MetaNetX MNXR93692.
- beta D-glucose ⇌ D-glucose in the cytosol. aldose 1-epimerase (glucose), reversible (EC 5.1.3.3), encoded by (WP_001167545.1 or WIS_RS20615) or WIS_RS20600. MetaNetX MNXR93728.
- ATP + D-glucose → ADP + D-Glucose 6-phosphate + H+ in the cytosol. Hexokinase (D-Glucose:ATP) (EC 2.7.1.1, 2.7.1.2), encoded by WIS_RS11995 or WP_000170355.1. Rhea 17828; KEGG R00299; MetaNetX MNXR100612.
- D-Glycerate 2-phosphate ⇌ H2O + Phosphoenolpyruvate in the cytosol. Enolase (EC 4.2.1.11), encoded by 1169384.3.2984_3.peg. Rhea 10167; KEGG R00658; MetaNetX MNXR97932.
- ADP + H+ + Phosphoenolpyruvate → ATP + Pyruvate in the cytosol. Pyruvate Kinase (EC 2.7.1.40), encoded by 1169384.3.1787_36.peg or 1169384.3.1975_36.peg. Rhea 18160; KEGG R00200; MetaNetX MNXR103371.
- L-lactate + NAD+ ⇌ H+ + NADH + Pyruvate in the cytosol. L-Lactate Dehydrogenase (EC 1.1.1.27), encoded by WIS_RS05820 or WIS_RS05820. Rhea 23447; KEGG R00703; MetaNetX MNXR101040.
- ATP + H2O + Pyruvate → AMP + 2 H+ + Phosphoenolpyruvate + phosphate in the cytosol. phosphoenolpyruvate synthase (EC 2.7.9.2), encoded by WIS_RS15875 or WP_001538807.1. MetaNetX MNXR4414.
- ATP + D-Fructose 1-phosphate → ADP + D-Fructose 1,6-bisphosphate + H+ in the cytosol. fructose-1-phosphate kinase (EC 2.7.1.56), encoded by (unknown gene and (WP_000091263.1 or WIS_RS13275)) or (WIS_RS20610 or WP_000053415.1). MetaNetX MNXR2301.
- D-Glucose 1-phosphate + H2O → D-glucose + phosphate in the cytosol. Glucose-1-phosphatase, irreversible, encoded by WIS_RS19485.
- ATP + D-Glucose 1-phosphate + H+ → ADP alpha-D-glucoside(2-) + Diphosphate in the cytosol. glucose-1-phosphate adenylyltransferase (EC 2.7.7.27), encoded by (WIS_RS06730 or WP_000253975.1) and unknown gene. MetaNetX MNXR33815.
- ATP + beta D-glucose → ADP + beta-D-glucose 6-phosphate + H+ in the cytosol. ATPD-glucose 6-phosphotransferase (EC 2.7.1.1), encoded by WIS_RS11995 or WP_000170355.1. MetaNetX MNXR5673.
- 3-Phospho-D-erythronate ⇌ H2O + Phosphoenol-4-deoxy-3-tetrulosonate in the cytosol. 3-Phospho-D-erythronate hydro-lyase, encoded by WP_001255587.1 or WIS_RS12775.
- ATP + D-Tagatose 6-phosphate → ADP + H+ + D-Tagatose 1,6-biphosphate in the cytosol. Phosphofructokinase (EC 2.7.1.11), encoded by (unknown gene and (WP_000091263.1 or WIS_RS13275)) or WIS_RS03925 or WP_001260307.1 or (WIS_RS20610 or WP_000053415.1). MetaNetX MNXR4173.